One subsystem of 1290.137 (emmamglass/ProbioticsAndWomensHealth), a genome-scale metabolic model of Staphylococcus hominis: 30 reactions and 35 genes.
The model file names no subsystems; reactions are grouped by the subsystem or pathway that their identifiers have in BiGG, VMH, KEGG or MetaCyc, so a group may be only a fragment of its pathway.
The model names genes by KEGG entries, such as shom:EGX58_10465. These are probably homologs, not this organism's own genes.

reaction | equation | compartment | EC | gene rule | PMID
HPROa | trans-4-Hydroxy-L-proline + NAD <-> 3-Hydroxy-L-1-pyrroline-5-carboxylate + NADH + 2 H+ | cytosol | 1.5.1.2 | shom:EGX58_10465 or fpla:A4U99_07255 | -
L-hydroxyproline dehydrogenase (NADP) | NADP + trans-4-Hydroxy-L-proline <-> NADPH + 2 H+ + 3-Hydroxy-L-1-pyrroline-5-carboxylate | cytosol | 1.5.1.2 | shom:EGX58_10465 or fpla:A4U99_07255 | -
Acetyl-Coa:Putrescine N-Acetyltransferase | Putrescine + Acetyl-CoA -> N-Acetylputrescine + CoA + H+ | cytosol | 2.3.1.57 | aarg:Aargi30884_21960 or bmh:BMWSH_3478 or pit:PIN17_A1535 or pms:KNP414_04298 or ahk:NCTC10172_00726 or osi:DLJ48_06215 | -
N4-Acetylaminobutanal:NAD+ oxidoreductase | N4-Acetylaminobutanal + H2O + NAD <-> 4-Acetamidobutanoate + NADH + 2 H+ | cytosol | 1.2.1.3 | shom:EGX58_06300 or shom:EGX58_08535 or shom:EGX58_08015 | -
4-Aminobutyraldehyde:NAD+ oxidoreductase | 4-Aminobutanal + H2O + NADP <-> GABA + NADPH + 2 H+ | cytosol | 1.2.1.3 | shom:EGX58_06300 or shom:EGX58_08535 or shom:EGX58_08015 | -
1-pyrroline dehydrogenase | H2O + NAD + 4-Aminobutanal <-> NADH + 2 H+ + GABA | cytosol | 1.2.1.-, 1.2.1.19, 1.2.1.3 | shom:EGX58_06300 or shom:EGX58_08535 or shom:EGX58_08015 | -
4-Guanidinobutanamide amidohydrolase | 4-Guanidinobutanamide + H2O -> 4-Guanidinobutanoate + NH3 | cytosol | 3.5.1.4 | lagg:B0E33_10030 or vei:Veis_0353 | -
Creatinine iminohydrolase | Creatinine + H2O + H+ <-> N-Methylhydantoin + NH3 | cytosol | 3.5.4.1, 3.5.4.21 | sfa:Sfla_2548 | -
Urea:carbon-dioxide ligase (ADP-forming) | Urea + ATP + H2CO3 <-> Allophanate + ADP + Phosphate + H+ | cytosol | 6.3.4.6 | haz:A9404_00120 | -
Urea-1-carboxylate amidohydrolase | Allophanate + H2O + 3 H+ -> 2 CO2 + 2 NH3 | cytosol | 3.5.1.54 | rru:Rru_A1505 or ndp:E2C04_14660 or acb:A1S_1269 | -
ARGDC | L-Arginine + H+ <-> Agmatine + CO2 | cytosol | 4.1.1.19 | spor:SporoP33_09465 | -
N-acetyl-L-citrulline amidohydrolase | N-Acetyl-L-citrulline + H2O <-> Acetate + Citrulline | cytosol | 3.5.1.16 | bso:BSNT_08544 | -
2-N-acetyl-L-ornithine amidohydrolase | N-Acetylornithine + H2O <-> Acetate + Ornithine | cytosol | 3.5.1.14, 3.5.1.16 | bso:BSNT_08544 | -
L-Ornithine Ammonia-Lyase (Cyclizing; L-Proline-Forming) | Ornithine -> L-Proline + NH3 | cytosol | 4.3.1.12 | shom:EGX58_03510 or car:cauri_1343 | -
1-pyrroline-5-carboxylate reductase | NADP + L-Proline <-> NADPH + 1-Pyrroline-5-carboxylate + 2 H+ | cytosol | 1.5.1.2 | shom:EGX58_10465 or fpla:A4U99_07255 | -
1-pyrroline-5-carboxylate reductase | NAD + L-Proline <-> NADH + 2 H+ + 1-Pyrroline-5-carboxylate | cytosol | 1.5.1.2 | shom:EGX58_10465 or fpla:A4U99_07255 | -
Proline Racemase | L-Proline -> D-Proline | cytosol | 5.1.1.4 | hdi:HDIA_0807 | -
Carbamoyl-phosphate:L-ornithine carbamoyltransferase | Ornithine + Carbamoylphosphate -> Citrulline + Phosphate + H+ | cytosol | 2.1.3.3 | shom:EGX58_05210 | -
N-(omega)-Hydroxyarginine,NADPH:oxygen oxidoreductase(nitric-oxide-forming) | 2 N-(omega)-Hydroxyarginine + NADPH + 2 O2 <-> 2 H2O + NADP + H+ + 2 Citrulline + 2 NO | cytosol | 1.14.13.165, 1.14.13.39 | toq:HCG51_05865 | -
L-Ornithine:2-oxo-acid aminotransferase | 2-Oxoglutarate + Ornithine <-> L-Glutamate5-semialdehyde + L-Glutamate | cytosol | 2.6.1.13 | shom:EGX58_02035 | -
Amino-Acid N-Acetyltransferase | Acetyl-CoA + L-Glutamate -> N-Acetyl-L-glutamate + CoA + H+ | cytosol | 2.3.1.1 | ade:Adeh_1022 or pchi:PC41400_23410 | -
L-erythro-4-Hydroxyglutamate:2-oxoglutarate aminotransferase | (2S,4R)-2-amino-4-hydroxypentanedioate + 2-Oxoglutarate <-> (2R)-2-hydroxy-4-oxopentanedioate + L-Glutamate | cytosol | 2.6.1.1, 2.6.1.23 | tphg:FUT81_09625 | -
L-Glutamate 5-semialdehyde:NAD+ oxidoreductase | H2O + NAD + L-Glutamate5-semialdehyde <-> NADH + L-Glutamate + 2 H+ | cytosol | 1.2.1.88, 1.5.1.12 | shom:EGX58_06115 or let:O77CONTIG1_03057 | -
Atp:L-Arginine Nomega-Phosphotransferase | ATP + L-Arginine <-> Phosphoarginine + ADP + H+ | cytosol | 2.7.3.3 | alp:LPB137_00180 | -
D-Aspartate:2-oxoglutarate aminotransferase | D-Aspartate + 4-Hydroxy-2-oxoglutarate <-> 4-Hydroxy-L-glutamate + Oxaloacetate | cytosol | 2.6.1.21 | shom:EGX58_09355 | -
L-erythro-4-Hydroxyglutamate:NAD+ oxidoreductase | NADH + 2 H+ + 4-Hydroxy-L-glutamate <-> L-4-Hydroxyglutamatesemialdehyde + H2O + NAD | cytosol | 1.5.1.12, 1.5.99.8 | shom:EGX58_06115 or let:O77CONTIG1_03057 | -
L-Arginine,NADPH:oxygen oxidoreductase (nitric-oxide-forming) | 3 NADPH + 4 O2 + 2 L-Arginine + H+ -> 2 NO + 4 H2O + 3 NADP + 2 Citrulline | cytosol | 1.14.13.39 | toq:HCG51_05865 | -
L-Arginine,Nadph:Oxygen Oxidoreductase (N-(Omega)-Hydroxyarginine-Forming) | NADPH + O2 + L-Arginine + H+ -> H2O + NADP + N-(omega)-Hydroxyarginine | cytosol | 1.14.13.39 | toq:HCG51_05865 | -
ARGININE-DEIMINASE-RXN | H2O + L-Arginine -> NH3 + Citrulline | cytosol | 3.5.3.6 | shom:EGX58_05615 | -
rxn05124 | gamma-L-Glutamylputrescine + H2O + O2 -> gamma-glutamyl-gamma-butyraldehyde + NH3 + H2O2 | cytosol | 1.4.3.-, 1.4.3.M3 | bac:BamMC406_5161 | -

Genes: shom:EGX58_10465, fpla:A4U99_07255, aarg:Aargi30884_21960, bmh:BMWSH_3478, pit:PIN17_A1535, pms:KNP414_04298, ahk:NCTC10172_00726, osi:DLJ48_06215, shom:EGX58_03510, car:cauri_1343, shom:EGX58_06300, shom:EGX58_08535, shom:EGX58_08015, ade:Adeh_1022, pchi:PC41400_23410, shom:EGX58_05210, lagg:B0E33_10030, vei:Veis_0353, hdi:HDIA_0807, sfa:Sfla_2548, haz:A9404_00120, rru:Rru_A1505, ndp:E2C04_14660, acb:A1S_1269, spor:SporoP33_09465, bso:BSNT_08544, shom:EGX58_02035, tphg:FUT81_09625, alp:LPB137_00180, shom:EGX58_09355, toq:HCG51_05865, shom:EGX58_06115, let:O77CONTIG1_03057, shom:EGX58_05615, bac:BamMC406_5161

Subsystem: Arginine and proline metabolism